One subsystem of AGORA2 Acinetobacter baumannii ABNIH22, a genome-scale metabolic model of Acinetobacter baumannii ABNIH22, version 2.01: 4 reactions and 9 genes.

- Malonate + H+ => Acetate + CO2 in the cytosol. Malonate decarboxylase (EC 4.1.1.89), encoded by ABNIH22_RS29745 and unknown gene and ABNIH22_RS29755 and ABNIH22_RS29765 and unknown genes and ABNIH22_RS29750.
- NADP+ + Protein dithiol <=> H+ + NADPH + Protein disulfide in the cytosol. NADPH protein-disulfide oxidoreductase, encoded by ABNIH22_RS24560.
- Ubiquinone-8 + Tricarballylate => cis-Aconitate + Ubiquinol-8 in the cytosol. Tricarballylate oxidase, encoded by (ABNIH22_RS30560 or ABNIH22_RS35170) and ABNIH22_RS30555.
- H2O + Peptide-L-methionine + Oxidized thioredoxin <=> Peptide-L-methionine (R)-S-oxide + Reduced thioredoxin in the cytosol. Peptide-methionine thioredoxin-disulfide S-oxidoreductase, encoded by ABNIH22_RS28895.

Subsystem: Others